One subsystem of AGORA2 Turicibacter sanguinis PC909, a genome-scale metabolic model of Turicibacter sanguinis PC909, version 2.01: 12 reactions and 10 genes.

1. DUTP Diphosphatase, EC 3.6.1.-, 3.6.1.23, 3.6.1.9
   dUTP + H2O -> dUMP + H+ + Diphosphate  (cytosol)
   Genes: CUW_RS13490

2. DCMP Deaminase, EC 3.5.4.12
   dCMP + H2O + H+ <-> dUMP + Ammonium  (cytosol)
   Genes: CUW_RS10460

3. 5-Nucleotidase (dUMP), EC 3.1.3.5, 3.1.3.89
   dUMP + H2O -> Deoxyuridine + phosphate  (cytosol)
   Genes: (CUW_RS03800 or CUW_RS05625 or CUW_RS05615) or CUW_RS10345

4. 5-Nucleotidase (UMP), EC 3.1.3.5
   H2O + UMP -> phosphate + Uridine  (cytosol)
   Genes: CUW_RS05625 or CUW_RS03800 or CUW_RS05615

5. Pyrimidine-Nucleoside Phosphorylase (Uracil), EC 2.4.2.2, 2.4.2.3
   phosphate + Uridine <-> alpha-D-Ribose 1-phosphate + uracil  (cytosol)
   Genes: CUW_RS06870

6. pyrimidine nucleoside phosphorylase cytosine, EC 2.4.2.2
   cytosine + alpha-D-Ribose 1-phosphate <-> Cytidine + phosphate  (cytosol)
   Genes: CUW_RS06870

7. Cytidine Deaminase, EC 3.5.4.5
   Cytidine + H2O + H+ -> Ammonium + Uridine  (cytosol)
   Genes: CUW_RS10950 or CUW_RS08635

8. 5-Nucleotidase (CMP), EC 3.1.3.5, 3.1.3.91
   CMP + H2O -> Cytidine + phosphate  (cytosol)
   Genes: CUW_RS03800 or CUW_RS05615 or CUW_RS05625

9. 5-Nucleotidase (dTMP), EC 3.1.3.35, 3.1.3.5, 3.1.3.89
   dTMP + H2O -> phosphate + Thymidine  (cytosol)
   Genes: CUW_RS05615 or CUW_RS03800 or CUW_RS05625

10. Deoxycytidine Deaminase, EC 3.5.4.5
   Deoxycytidine + H2O + H+ -> Deoxyuridine + Ammonium  (cytosol)
   Genes: CUW_RS10950 or CUW_RS08635

11. 5-Nucleotidase (dCMP), EC 3.1.3.5, 3.1.3.89
   dCMP + H2O -> Deoxycytidine + phosphate  (cytosol)
   Genes: CUW_RS03800 or CUW_RS05625 or CUW_RS05615

12. ATP:Deoxycitidine 5-Phosphotransferase, EC 2.7.1.74
   ATP + Deoxycytidine -> ADP + dCMP + H+  (cytosol)
   Genes: CUW_RS13195

Subsystem: Pyrimidine catabolism